One subsystem of AGORA2 Staphylococcus aureus subsp aureus VRS6, a genome-scale metabolic model of Staphylococcus aureus subsp aureus VRS6, version 2.01: 17 reactions and 16 genes.

1. ATP phosphoribosyltransferase, EC 2.4.2.17
   ATP + 5-Phospho-alpha-D-ribose 1-diphosphate → Diphosphate + 1-(5-Phosphoribosyl)-ATP  (cytosol)
   Genes: 1116219.3.2536_2.peg

2. phosphoribosyl-ATP pyrophosphatase, EC 3.6.1.31
   Water + 1-(5-Phosphoribosyl)-ATP → proton + Diphosphate + 1-(5-Phosphoribosyl)-AMP  (cytosol)
   Genes: 1116219.3.2528_5_4.peg

3. phosphoribosyl-AMP cyclohydrolase, EC 3.5.4.19
   Water + 1-(5-Phosphoribosyl)-AMP → 1-(5-Phosphoribosyl)-5-[(5-phosphoribosylamino)methylideneamino]imidazole-4-carboxamide  (cytosol)
   Genes: 1116219.3.2528_5_4.peg

4. 1-(5-phosphoribosyl)-5-[(5-phosphoribosylamino)methylideneamino)imidazole-4-carboxamide isomerase, EC 5.3.1.16
   1-(5-Phosphoribosyl)-5-[(5-phosphoribosylamino)methylideneamino]imidazole-4-carboxamide ⇌ 5-[(5-phospho-1-deoxyribulos-1-ylamino)methylideneamino]-1-(5-phosphoribosyl)imidazole-4-carboxamide  (cytosol)
   Genes: 1116219.3.2530_6.peg

5. Imidazole-glycerol-3-phosphate synthase, EC 2.4.2.-
   L-glutamine + 5-[(5-phospho-1-deoxyribulos-1-ylamino)methylideneamino]-1-(5-phosphoribosyl)imidazole-4-carboxamide → 5-Amino-1-(5-Phospho-D-ribosyl)imidazole-4-carboxamide + D-erythro-1-(Imidazol-4-yl)glycerol 3-phosphate + L-glutamate + proton  (cytosol)
   Genes: 1116219.3.2531_7.peg

6. imidazoleglycerol-phosphate dehydratase, EC 4.2.1.19
   D-erythro-1-(Imidazol-4-yl)glycerol 3-phosphate → Water + 3-(Imidazol-4-yl)-2-oxopropyl phosphate  (cytosol)
   Genes: 1116219.3.2532_8.peg

7. Histidinol-phosphate aminotransferase (EC 2.6.1.9)
   2-Oxoglutarate + L-Histidinol phosphate ⇌ L-glutamate + 3-(Imidazol-4-yl)-2-oxopropyl phosphate  (cytosol)
   Genes: MQK_RS08750 and MQK_RS18275

8. histidinol-phosphatase, EC 3.1.3.15
   Water + L-Histidinol phosphate → L-Histidinol + hydrogenphosphate  (cytosol)

9. histidinol dehydrogenase, EC 1.1.1.23
   Water + L-Histidinol + 2 Nicotinamide adenine dinucleotide → 3 proton + L-histidine + 2 Nicotinamide adenine dinucleotide - reduced  (cytosol)
   Genes: 1116219.3.2534_15.peg

10. Histidase, EC 4.3.1.3
   L-histidine → Ammonium + Urocanate  (cytosol)
   Genes: MQK_RS18490

11. Urocanase, EC 4.2.1.49
   Water + Urocanate → 4-Imidazolone-5-propanoate  (cytosol)
   Genes: MQK_RS16540

12. Imidazolonepropionase, EC 3.5.2.7
   4-Imidazolone-5-propanoate + Water → N-Formimidoyl-L-glutamate + proton  (cytosol)
   Genes: MQK_RS16535

13. formimidoylglutamase, EC 3.5.3.8
   N-Formimidoyl-L-glutamate + Water + proton → Formamide + L-glutamate  (cytosol)
   Genes: MQK_RS16555

14. L-histidinol:NAD+ oxidoreductase
   L-Histidinol + Nicotinamide adenine dinucleotide ⇌ proton + L-Histidinal + Nicotinamide adenine dinucleotide - reduced  (cytosol)
   Genes: MQK_RS18280

15. L-histidinal:NAD+ oxidoreductase
   Water + L-Histidinal + Nicotinamide adenine dinucleotide → 2 proton + L-histidine + Nicotinamide adenine dinucleotide - reduced  (cytosol)
   Genes: MQK_RS18280

16. Imidazole Acetaldeyde Dehydrogenase, EC 1.2.1.3
   Water + imidazole-4-acetaldehyde + Nicotinamide adenine dinucleotide → 2 proton + imidazol-4-ylacetate + Nicotinamide adenine dinucleotide - reduced  (cytosol)
   Genes: MQK_RS15515 or MQK_RS14505

17. iad[c] amidohydrolase, EC 3.5.1.4
   Water + Indole-3-acetamide → indole-3-acetate + Ammonium  (cytosol)
   Genes: MQK_RS15070

Subsystem: Histidine metabolism